A KEGG organism pathway
Organism: Streptomyces sp. CdTB01 (Prokaryotes > Bacteria > Actinomycetota > Streptomyces)
Genes are placed on KEGG's reference pathway by orthology. The organism may not use every step.

Reaction sequence 1:
(1) Phosphatidate => CDP-diacylglycerol. CTP + Phosphatidate <=> Diphosphate + CDP-diacylglycerol (R01799, EC 2.7.7.41). Catalysed by phosphatidate cytidylyltransferase: AS200_13990.
(2) CDP-diacylglycerol => Phosphatidylserine. CDP-diacylglycerol + L-Serine <=> CMP + Phosphatidylserine (R01800, EC 2.7.8.8). Catalysed by CDP-diacylglycerol---serine O-phosphatidyltransferase: AS200_10850.
(3) Phosphatidylserine => Phosphatidylethanolamine. Phosphatidylserine <=> Phosphatidylethanolamine + CO2 (R02055, EC 4.1.1.65). Catalysed by phosphatidylserine decarboxylase: AS200_10845.

Further reactions:
Phosphatidylcholine => Choline phosphate + 1,2-Diacyl-sn-glycerol. Phosphatidylcholine + H2O <=> 1,2-Diacyl-sn-glycerol + Choline phosphate (R01312, EC 3.1.4.3). Catalysed by phospholipase C: AS200_07245, AS200_09335, AS200_09555.
sn-Glycero-3-phosphocholine => sn-Glycerol 3-phosphate + Choline. sn-Glycero-3-phosphocholine + H2O <=> Choline + sn-Glycerol 3-phosphate (R01030, EC 3.1.4.46). Catalysed by glycerophosphoryl diester phosphodiesterase: AS200_13850, AS200_23870, AS200_33245, AS200_35790, AS200_36560, AS200_38350, AS200_39085.
sn-Glycerol 3-phosphate <=> Glycerone phosphate. sn-Glycerol 3-phosphate + NAD+ <=> Glycerone phosphate + NADH + H+ (R00842, EC 1.1.1.94). Catalysed by glycerol-3-phosphate dehydrogenase (NAD(P)+): AS200_15585.
1-Acyl-sn-glycerol 3-phosphate => Phosphatidate. Phosphatidate + CoA <=> 1-Acyl-sn-glycerol 3-phosphate + Acyl-CoA (R02241, EC 2.3.1.51). Catalysed by 1-acyl-sn-glycerol-3-phosphate acyltransferase: AS200_32280, AS200_34535, AS200_35785, AS200_37565.
Glycerone phosphate => sn-Glycerol 1-phosphate. sn-Glycerol 1-phosphate + NAD+ <=> Glycerone phosphate + NADH + H+ (R05679, EC 1.1.1.261). Catalysed by glycerol-1-phosphate dehydrogenase [NAD(P)+]: AS200_09035.
Glycerone phosphate => sn-Glycerol 1-phosphate. sn-Glycerol 1-phosphate + NADP+ <=> Glycerone phosphate + NADPH + H+ (R05680, EC 1.1.1.261). Catalysed by glycerol-1-phosphate dehydrogenase [NAD(P)+]: AS200_09035.
sn-Glycerol 3-phosphate <=> Glycerone phosphate. sn-Glycerol 3-phosphate + NADP+ <=> Glycerone phosphate + NADPH + H+ (R00844, EC 1.1.1.94). Catalysed by glycerol-3-phosphate dehydrogenase (NAD(P)+): AS200_15585.
sn-Glycerol 3-phosphate <=> Glycerone phosphate. sn-Glycerol 3-phosphate + FAD <=> Glycerone phosphate + FADH2 (R00848, EC 1.1.5.3). Catalysed by glycerol-3-phosphate dehydrogenase: AS200_02390, AS200_19910, AS200_35165.
Phosphatidylethanolamine => Ethanolamine phosphate + 1,2-Diacyl-sn-glycerol. Phosphatidylethanolamine + H2O <=> 1,2-Diacyl-sn-glycerol + Ethanolamine phosphate (R02052, EC 3.1.4.3). Catalysed by phospholipase C: AS200_07245, AS200_09335, AS200_09555.
sn-Glycero-3-phosphoethanolamine => Ethanolamine + sn-Glycerol 3-phosphate. sn-Glycero-3-phosphoethanolamine + H2O <=> Ethanolamine + sn-Glycerol 3-phosphate (R01470, EC 3.1.4.46). Catalysed by glycerophosphoryl diester phosphodiesterase: AS200_13850, AS200_23870, AS200_33245, AS200_35790, AS200_36560, AS200_38350, AS200_39085.
CDP-diacylglycerol => Phosphatidylglycerophosphate. CDP-diacylglycerol + sn-Glycerol 3-phosphate <=> CMP + Phosphatidylglycerophosphate (R01801, EC 2.7.8.5). Catalysed by CDP-diacylglycerol---glycerol-3-phosphate 3-phosphatidyltransferase: AS200_13255.
Phosphatidylglycerol => 1,2-Diacyl-sn-glycerol + 1,2-Diacyl-sn-glycerol. Phosphatidylglycerol + H2O <=> 1,2-Diacyl-sn-glycerol + sn-Glycerol 3-phosphate (R02027, EC 3.1.4.3). Catalysed by phospholipase C: AS200_07245, AS200_09335, AS200_09555.
CDP-diacylglycerol + Phosphatidylglycerol => Cardiolipin. Phosphatidylglycerol + CDP-diacylglycerol <=> Cardiolipin + CMP (R02030, EC 2.7.8.41). Catalysed by cardiolipin synthase (CMP-forming): AS200_36765.
Phosphatidylglycerol => Cardiolipin. 2 Phosphatidylglycerol <=> Cardiolipin + Glycerol (R07390, EC 2.7.8.-). Catalysed by cardiolipin synthase A/B: AS200_04365.

This pathway is Glycerophospholipid metabolism - Streptomyces sp. CdTB01.
KEGG pathway scx00564
Class: Metabolism > Lipid metabolism

Modules complete in this genome:
Phosphatidylethanolamine (PE) biosynthesis, PA => PS => PE (M00093)
